One subsystem of Lactobacillus plantarum strain TIFN101 (Tjmoutinho/Lactobacillus), a genome-scale metabolic model of Lactiplantibacillus plantarum: 4 reactions and 1 gene.
The model file names no subsystems; reactions are grouped by the subsystem or pathway that their identifiers have in BiGG, VMH, KEGG or MetaCyc, so a group may be only a fragment of its pathway.

- S-Adenosyl-L-methionine + Cycloartenol <-> S-Adenosyl-homocysteine + H+ + 24-Methylenecycloartanol in the cytosol. rxn07312 (EC 2.1.1.41), encoded by 1590_._147_._peg_._533.
- S-Adenosyl-L-methionine + Zymosterol <-> S-Adenosyl-homocysteine + H+ + Fecosterol in the cytosol. S-Adenosyl-L-methionine:zymosterol C-methyltransferase (EC 2.1.1.41), encoded by 1590_._147_._peg_._533.
- Lanosterol -> Squalene 2,3-oxide in the cytosol. (S)-2,3-Epoxysqualene mutase (cyclizing, lanosterol-forming) (EC 5.4.99.7), no gene assigned.
- H2O + NADP + Squalene 2,3-oxide -> NADPH + O2 + H+ + Supraene in the cytosol. squalene,NADPH:oxygen oxidoreductase (2,3-epoxidizing) (EC 1.14.13.132, 1.14.99.7), no gene assigned.

Subsystem: Steroid biosynthesis